One subsystem of Gut microbiome atlas model msp_1397c, a genome-scale metabolic model of Catabacter hongkongensis (metagenomic species pangenome msp_1397c): 9 reactions.
The model file names no subsystems; reactions are grouped by the subsystem or pathway that their identifiers have in BiGG, VMH, KEGG or MetaCyc, so a group may be only a fragment of its pathway.

1. (R)-Mevalonate:NAD+ oxidoreductase (CoA-acetylating), EC 1.1.1.88
   2 NAD + CoA + Mevalonic acid <-> 2 NADH + 2 H+ + HMG-CoA  (cytosol)

2. ATP:(R)-5-phosphomevalonate phosphotransferase, EC 2.7.4.2
   ATP + 5-phosphomevalonate <-> ADP + 5-diphosphomevalonate  (cytosol)

3. ATP:(R)-5-diphosphomevalonate carboxy-lyase (dehydrating), EC 4.1.1.33
   ATP + 5-diphosphomevalonate -> ADP + Phosphate + CO2 + Isopentenyldiphosphate  (cytosol)

4. Isopentenyl-diphosphate delta3-delta2-isomerase, EC 5.3.3.2
   Isopentenyldiphosphate <-> DMAPP  (cytosol)

5. Dimethylallyl-diphosphate:isopentenyl-diphosphate, EC 2.5.1.1, 2.5.1.10, 2.5.1.29
   Isopentenyldiphosphate + DMAPP -> PPi + Geranyldiphosphate  (cytosol)

6. Geranyl-diphosphate:isopentenyl-diphosphate geranyltrans-transferase, EC 2.5.1.1, 2.5.1.10, 2.5.1.29
   Isopentenyldiphosphate + Geranyldiphosphate -> PPi + Farnesyldiphosphate  (cytosol)

7. decaprenyl synthase, EC 2.5.1.91
   7 Isopentenyldiphosphate + Farnesyldiphosphate -> 7 PPi + all trans Decaprenyl diphosphate  (cytosol)

8. isopentenyl-diphosphate:NAD(P)+ oxidoreductase, EC 1.17.1.2
   NADPH + H+ + 1-Hydroxy-2-methyl-2-butenyl 4-diphosphate -> H2O + NADP + Isopentenyldiphosphate  (cytosol)

9. 1-hydroxy-2-methyl-2-(E)-butenyl 4-diphosphate reductase (dmpp), EC 1.17.1.2
   NADH + H+ + 1-Hydroxy-2-methyl-2-butenyl 4-diphosphate -> H2O + NAD + DMAPP  (cytosol)

Subsystem: Terpenoid backbone biosynthesis